Pathway: Sulfur cycle - Proteus sp. NMG38-2
KEGG pathway pron01320
Organism: Proteus sp. NMG38-2 (Prokaryotes > Bacteria > Enterobacteria > Proteus)
Derived from the reference map by orthology, which does not show that the pathway is active here.
Only part of this genome's gene assignments is listed here.
Class: Pathway map

[Assimilatory sulfate reduction, sulfate => H2S (module M00176, complete in this genome)]
Step 1: Sulfate => Adenylyl sulfate. ATP + Sulfate <=> Diphosphate + Adenylyl sulfate (R00529, EC 2.7.7.4). Catalysed by sulfate adenylyltransferase subunit 1: cysN (LG402_16800); sulfate adenylyltransferase subunit 2: cysD (LG402_16805).
Step 2: Adenylyl sulfate => 3'-Phosphoadenylyl sulfate. ATP + Adenylyl sulfate <=> ADP + 3'-Phosphoadenylyl sulfate (R00509, EC 2.7.1.25). Catalysed by adenylylsulfate kinase: cysC (LG402_16795).
Step 3: 3'-Phosphoadenylyl sulfate => Sulfite. Reaction R02021.
Step 4: Sulfite => Hydrogen sulfide. Hydrogen sulfide + 3 NADP+ + 3 H2O <=> Sulfite + 3 NADPH + 3 H+ (R00858, EC 1.8.1.2). Catalysed by sulfite reductase (NADPH) flavoprotein alpha-component: cysJ (LG402_16825); sulfite reductase (NADPH) hemoprotein beta-component: cysI (LG402_16820).

[Further reactions]
Hydrogen sulfide => L-Cysteine. O-Acetyl-L-serine + Hydrogen sulfide <=> L-Cysteine + Acetate (R00897, EC 2.5.1.47). Catalysed by cysteine synthase: cysK (LG402_13735).
Links Tetrathionate and Thiosulfate. Tetrathionate + 2 e- <=> 2 Thiosulfate (R10150). Catalysed by tetrathionate reductase subunit A: ttrA (LG402_12875); tetrathionate reductase subunit C: ttrC (LG402_12880).

[Modules complete in this genome]
Cysteine biosynthesis, serine => cysteine (M00021)
Assimilatory sulfate reduction, sulfate => H2S (M00176)
